Path2Models BMID000000140599: Tropane, piperidine and pyridine alkaloid biosynthesis
Organism: Deinococcus geothermalis (strain DSM 11300)
3 reactions and 3 genes.
The model assigns no subsystems; reactions are grouped by the KEGG pathway of their KEGG reaction, so a group may be only a fragment of its pathway. Arrows are two-way because the pipeline did not curate directions.

1. L-Phenylalanine:2-oxoglutarate aminotransferase, EC 2.6.1.1, 2.6.1.24, 2.6.1.42, 2.6.1.5, 2.6.1.57, 2.6.1.58, 2.6.1.60, 2.6.1.7, 2.6.1.9
   2-oxoglutarate + L-phenylalanine <-> keto-phenylpyruvate + L-glutamate  (intracellular)
   Genes: Dgeo_0118 or Dgeo_2875 or Dgeo_1627

2. L-phenylalanine:pyruvate aminotransferase, EC 2.6.1.58
   pyruvate + L-phenylalanine <-> keto-phenylpyruvate + L-alanine zwitterion  (intracellular)
   Genes: Dgeo_0118 or Dgeo_1627 or Dgeo_2875

3. (S)-2-Amino-6-oxohexanoate hydro-lyase (spontaneous), EC 1.4.1.18
   H(+) + H2O + L-1-piperideine-6-carboxylate <-> allysine zwitterion  (intracellular)

Genes: Dgeo_0118, Dgeo_2875, Dgeo_1627